One subsystem of 2702.328 (emmamglass/bacterialvaginosis_interactions), a genome-scale metabolic model of Gardnerella vaginalis: 3 reactions and 3 genes.
The model file names no subsystems; reactions are grouped by the subsystem or pathway that their identifiers have in BiGG, VMH, KEGG or MetaCyc, so a group may be only a fragment of its pathway.
Gene identifiers with a prefix, such as gvh:HMPREF9231_0674, appear to be sequence matches in KEGG and can belong to other species.

1. Acetolactate Synthase, EC 2.2.1.6
   Pyruvate + H+ + 2-Oxobutyrate <-> CO2 + 2-Aceto-2-hydroxybutanoate  (cytosol)
   Genes: gvh:HMPREF9231_0674

2. (S)-2-acetolactate pyruvate-lyase (carboxylating), EC 2.2.1.6, 4.1.3.18
   2 Pyruvate + H+ -> CO2 + (2S)-2-hydroxy-2-methyl-3-oxobutanoate  (cytosol)
   Genes: gvh:HMPREF9231_0674

3. Valine--Pyruvate Aminotransferase, EC 2.6.1.66
   Pyruvate + L-Valine <-> L-Alanine + 3-Methyl-2-oxobutanoate  (cytosol)
   Genes: gvg:HMPREF0421_20798 or gvh:HMPREF9231_0108

Subsystem: Valine, leucine and isoleucine biosynthesis